A KEGG organism pathway
Organism: Burkholderia mallei 2000031063 (Prokaryotes > Bacteria > Betaproteobacteria > Burkholderia)
The steps and any description are KEGG's general ones. This genome's genes are matched to them by orthology.

[Reaction sequence 1 (genes listed for only part of it)]
Step 1: Sulfur-carrier protein => Adenylyl-[sulfur-carrier protein]. Reaction R07459. No gene is listed for this step.
Step 2: Adenylyl-[sulfur-carrier protein] => Thiocarboxy-[sulfur-carrier protein]. Reaction R07461. No gene is listed for this step.
Step 3: New starting compound: Glycine => Iminoglycine. Glycine + Oxygen <=> Iminoglycine + Hydrogen peroxide (R07463, EC 1.4.3.19). Catalysed by glycine oxidase: DM57_1451.
Step 4: 1-Deoxy-D-xylulose 5-phosphate + Iminoglycine + Thiocarboxy-[sulfur-carrier protein] => 2-[(2R,5Z)-2-Carboxy-4-methylthiazol-5(2H)-ylidene]ethyl phosphate. 1-Deoxy-D-xylulose 5-phosphate + Iminoglycine + Thiocarboxy-[sulfur-carrier protein] <=> 2-[(2R,5Z)-2-Carboxy-4-methylthiazol-5(2H)-ylidene]ethyl phosphate + Sulfur-carrier protein + 2 H2O (R10247, EC 2.8.1.10). Catalysed by thiazole synthase: DM57_1453.
Step 5: 2-[(2R,5Z)-2-Carboxy-4-methylthiazol-5(2H)-ylidene]ethyl phosphate => 2-(2-Carboxy-4-methylthiazol-5-yl)ethyl phosphate. Reaction R09977. No gene is listed for this step.
Step 6: New starting compound: Aminoimidazole ribotide => 4-Amino-2-methyl-5-(phosphooxymethyl)pyrimidine. Aminoimidazole ribotide + S-Adenosyl-L-methionine <=> 4-Amino-2-methyl-5-(phosphooxymethyl)pyrimidine + 5'-Deoxyadenosine + L-Methionine + Formate + CO (R03472, EC 4.1.99.17). Catalysed by phosphomethylpyrimidine synthase: DM57_2767.
Step 7: 4-Amino-2-methyl-5-(phosphooxymethyl)pyrimidine => 4-Amino-5-hydroxymethyl-2-methylpyrimidine diphosphate. ATP + 4-Amino-2-methyl-5-(phosphooxymethyl)pyrimidine <=> ADP + 4-Amino-5-hydroxymethyl-2-methylpyrimidine diphosphate (R04509, EC 2.7.4.7). Catalysed by hydroxymethylpyrimidine/phosphomethylpyrimidine kinase: DM57_403, DM57_800.
Step 8: 4-Amino-5-hydroxymethyl-2-methylpyrimidine diphosphate + 2-(2-Carboxy-4-methylthiazol-5-yl)ethyl phosphate => Thiamin monophosphate. 4-Amino-5-hydroxymethyl-2-methylpyrimidine diphosphate + 2-(2-Carboxy-4-methylthiazol-5-yl)ethyl phosphate <=> Thiamin monophosphate + Diphosphate + CO2 (R10712, EC 2.5.1.3). Catalysed by thiamine-phosphate pyrophosphorylase: DM57_15490.
Step 9: Thiamin monophosphate => Thiamin diphosphate. ATP + Thiamin monophosphate <=> ADP + Thiamin diphosphate (R00617, EC 2.7.4.16). Catalysed by thiamine-monophosphate kinase: DM57_1248.

[Reaction sequence 2 (genes listed for only part of it)]
Step 1: 5-(2-Hydroxyethyl)-4-methylthiazole => 4-Methyl-5-(2-phosphooxyethyl)thiazole. Reaction R04448. No gene is listed for this step.
Step 2: New starting compound: 4-Amino-5-hydroxymethyl-2-methylpyrimidine => 4-Amino-2-methyl-5-(phosphooxymethyl)pyrimidine. ATP + 4-Amino-5-hydroxymethyl-2-methylpyrimidine <=> ADP + 4-Amino-2-methyl-5-(phosphooxymethyl)pyrimidine (R03471, EC 2.7.1.49). Catalysed by hydroxymethylpyrimidine/phosphomethylpyrimidine kinase: DM57_403, DM57_800.
Step 3: 4-Amino-2-methyl-5-(phosphooxymethyl)pyrimidine => 4-Amino-5-hydroxymethyl-2-methylpyrimidine diphosphate. Reaction R04509 (DM57_403, DM57_800), as in step 7 of reaction sequence 1.
Step 4: 4-Amino-5-hydroxymethyl-2-methylpyrimidine diphosphate + 4-Methyl-5-(2-phosphooxyethyl)thiazole => Thiamin monophosphate. 4-Amino-5-hydroxymethyl-2-methylpyrimidine diphosphate + 4-Methyl-5-(2-phosphooxyethyl)thiazole <=> Diphosphate + Thiamin monophosphate (R03223, EC 2.5.1.3). Catalysed by thiamine-phosphate pyrophosphorylase: DM57_15490.

[Further reactions]
  Thiamin monophosphate => Thiamine. Thiamin monophosphate + H2O <=> Thiamine + Orthophosphate (R02135, EC 3.1.3.1, 3.1.3.100). Catalysed by alkaline phosphatase: DM57_2125, DM57_2126; ribosome biogenesis GTPase / thiamine phosphate phosphatase: DM57_2420.
  Thiamin diphosphate => Thiamin monophosphate. Thiamin diphosphate + H2O <=> Thiamin monophosphate + Orthophosphate (R00615, EC 3.6.1.-). Catalysed by ribosome biogenesis GTPase / thiamine phosphate phosphatase: DM57_2420.
  Thiamin diphosphate => Thiamin triphosphate. Thiamin diphosphate + ADP <=> Thiamin triphosphate + AMP (R11319, EC 2.7.4.3). Catalysed by adenylate kinase: DM57_1052.
  D-Glyceraldehyde 3-phosphate + Pyruvate => 1-Deoxy-D-xylulose 5-phosphate. Pyruvate + D-Glyceraldehyde 3-phosphate <=> 1-Deoxy-D-xylulose 5-phosphate + CO2 (R05636, EC 2.2.1.7). Catalysed by 1-deoxy-D-xylulose-5-phosphate synthase: DM57_13820.
  [Enzyme]-cysteine + L-Cysteine => [Enzyme]-S-sulfanylcysteine. [Enzyme]-cysteine + L-Cysteine <=> [Enzyme]-S-sulfanylcysteine + L-Alanine (R07460, EC 2.8.1.7). Catalysed by cysteine desulfurase: DM57_13605, DM57_519.

Name of this pathway: Thiamine metabolism - Burkholderia mallei 2000031063
KEGG pathway bmai00730
Class: Metabolism > Metabolism of cofactors and vitamins
